2035835.0 (lanl/friendlyNets): Nitrogen metabolism
Organism: Geodermatophilus chilensis
4 reactions and 7 genes.
The model file names no subsystems; reactions are grouped by the subsystem or pathway that their identifiers have in BiGG, VMH, KEGG or MetaCyc, so a group may be only a fragment of its pathway.

1. ammonium-hydroxide:NADP+ oxidoreductase (rxn00568_c0), EC 1.6.6.-, 1.7.1.15, 1.7.1.4
   Nitrite + 3 NADH + 5 H+ => 2 H2O + 3 NAD + NH3  (cytosol)
   Genes: (WP_100498386.1 or WP_100500371.1 or WP_232807223.1 or WP_198588481.1) and WP_198588384.1 and WP_100500370.1

2. carbonate hydro-lyase (carbon-dioxide-forming) (rxn00102_c0), EC 4.2.1.1
   H+ + H2CO3 <=> H2O + CO2  (cytosol)
   Genes: WP_100497361.1

3. Nitrite reductase (NAD(P)H) (rxn00569_c0), EC 1.7.1.4
   3 NADPH + 5 H+ + Nitrite => 2 H2O + 3 NADP + NH3  (cytosol)
   Genes: WP_100500370.1 or WP_198588384.1

4. carbamate hydro-lyase (rxn05064_c0), EC 3.5.1.110, 4.2.1.104
   Carbamate + 2 H+ => CO2 + NH3  (cytosol)